One subsystem of Pseudomonas_putida_KT2440_SEED_model (yw595/SEED), a genome-scale metabolic model of Pseudomonas putida KT2440: 19 reactions and 16 genes.

1. 2-Amino-4-hydroxy-6-(D-erythro-1,2,3-trihydroxypropyl)-7,8-, EC 4.1.2.25
   Dihydroneopterin ⇌ Glycolaldehyde + 6-hydroxymethyl dihydropterin  (cytosol)
   Genes: peg.389

2. ATP:2-amino-4-hydroxy-6-hydroxymethyl-7,8-dihydropteridine, EC 2.7.6.3
   ATP + 6-hydroxymethyl dihydropterin ⇌ AMP + 2-Amino-4-hydroxy-6-hydroxymethyl-7-8-dihydropteridinediphosphate  (cytosol)
   Genes: (peg.390) or (peg.4637)

3. 2-Amino-4-hydroxy-6-hydroxymethyl-7,8-dihydropteridine-, EC 2.5.1.15
   ABEE + 2-Amino-4-hydroxy-6-hydroxymethyl-7-8-dihydropteridinediphosphate → PPi + Dihydropteroate  (cytosol)
   Genes: peg.4655

4. 2-Amino-4-hydroxy-6-hydroxymethyl-7,8-dihydropteridine:4-, EC 2.5.1.15
   ABEE + 6-hydroxymethyl dihydropterin ⇌ H2O + Dihydropteroate  (cytosol)
   Genes: peg.4655

5. 7,8-dihydropteroate:L-glutamate ligase (ADP-forming), EC 6.3.2.17
   ATP + L-Glutamate + Dihydropteroate → ADP + Phosphate + H+ + Dihydrofolate  (cytosol)
   Genes: peg.1977

6. 5,6,7,8-Tetrahydrofolate:NADP+ oxidoreductase, EC 1.5.1.3
   NADP + Tetrahydrofolate ⇌ NADPH + H+ + Dihydrofolate  (cytosol)
   Genes: (peg.4571) or (peg.5063)

7. Dihydrofolate:NADP+ oxidoreductase, EC 1.5.1.3
   NADP + Dihydrofolate ⇌ NADPH + H+ + Folate  (cytosol)
   Genes: (peg.4571) or (peg.5063)

8. 2'-Deoxyguanosine 5'-triphosphate pyrophosphohydrolase, EC 3.6.1.19
   H2O + dGTP → PPi + dGMP  (cytosol)
   Genes: peg.1644

9. 5,10-Methylenetetrahydrofolate:glycine hydroxymethyltransferase, EC 2.1.2.1
   H2O + Glycine + 5-10-Methylenetetrahydrofolate ⇌ L-Serine + Tetrahydrofolate  (cytosol)
   Genes: (peg.319) or (peg.662)

10. Tetrahydrofolate:L-glutamate gamma-ligase (ADP-forming), EC 6.3.2.17
   ATP + L-Glutamate + Tetrahydrofolate → ADP + Phosphate + H+ + THF-L-glutamate  (cytosol)
   Genes: peg.1977

11. XTP pyrophosphohydrolase, EC 3.6.1.19
   H2O + XTP → PPi + XMP  (cytosol)
   Genes: peg.1644

12. 5,10-methylenetetrahydrofolate:NADP+ oxidoreductase, EC 1.5.1.5
   NADP + 5-10-Methylenetetrahydrofolate ⇌ NADPH + 5-10-Methenyltetrahydrofolate  (cytosol)
   Genes: (peg.1927) or (peg.2244)

13. chorismate:L-glutamine aminotransferase, EC 2.6.1.85
   L-Glutamine + Chorismate ⇌ L-Glutamate + ADC  (cytosol)
   Genes: (peg.2308) or (peg.416)

14. 4-amino-4-deoxychorismate pyruvate-lyase, EC 4.1.3.38
   ADC → Pyruvate + H+ + ABEE  (cytosol)
   Genes: peg.1901

15. 2'-Deoxyinosine-5'-triphosphate pyrophosphohydrolase, EC 3.6.1.19
   H2O + dITP → PPi + dIMP  (cytosol)
   Genes: peg.1644

16. Uridine triphosphate pyrophosphohydrolase, EC 3.6.1.8
   H2O + UTP → PPi + UMP  (cytosol)
   Genes: peg.1644

17. dUTP nucleotidohydrolase, EC 3.6.1.23
   H2O + dUTP → PPi + dUMP  (cytosol)
   Genes: (peg.1644) or (peg.5217)

18. Guanosine 5'-triphosphate pyrophosphohydrolase, EC 3.6.1.8
   H2O + GTP → PPi + GMP  (cytosol)
   Genes: peg.1644

19. Inosine 5'-triphosphate pyrophosphohydrolase, EC 3.6.1.8
   H2O + ITP → PPi + IMP  (cytosol)
   Genes: peg.1644

Genes: peg.4655, peg.1901, peg.389, peg.1644, peg.319, peg.662, peg.1927, peg.2244, peg.1977, peg.390, peg.4637, peg.2308, peg.416, peg.5217, peg.4571, peg.5063

Subsystem: Folate Biosynthesis